A KEGG organism pathway
Organism: Geobacillus sp. JS12 (Prokaryotes > Bacteria > Bacilli > Geobacillus)
Projected from a reference pathway through KEGG orthologs, so not all of it need apply to this organism.

Reaction sequence 1:
1. Pyruvate => (S)-2-Acetolactate. (S)-2-Acetolactate + CO2 <=> 2 Pyruvate (R00226, EC 2.2.1.6). Catalysed by acetolactate synthase I/II/III large subunit: A0V43_07970, A0V43_11170, A0V43_17670; acetolactate synthase I/III small subunit: A0V43_11165.
2. (S)-2-Acetolactate <=> 3-Hydroxy-3-methyl-2-oxobutanoic acid (R05071, EC 1.1.1.86). Catalysed by ketol-acid reductoisomerase: A0V43_11160.
3. 3-Hydroxy-3-methyl-2-oxobutanoic acid => (R)-2,3-Dihydroxy-3-methylbutanoate. (R)-2,3-Dihydroxy-3-methylbutanoate + NADP+ <=> 3-Hydroxy-3-methyl-2-oxobutanoic acid + NADPH + H+ (R04440, EC 1.1.1.86). Catalysed by ketol-acid reductoisomerase: A0V43_11160.
  Alternative to steps 2-3: (S)-2-Acetolactate => (R)-2,3-Dihydroxy-3-methylbutanoate. (R)-2,3-Dihydroxy-3-methylbutanoate + NADP+ <=> (S)-2-Acetolactate + NADPH + H+ (R04439, EC 1.1.1.86). Catalysed by ketol-acid reductoisomerase: A0V43_11160.
4. (R)-2,3-Dihydroxy-3-methylbutanoate => 3-Methyl-2-oxobutanoic acid. (R)-2,3-Dihydroxy-3-methylbutanoate <=> 3-Methyl-2-oxobutanoic acid + H2O (R04441, EC 4.2.1.9). Catalysed by dihydroxy-acid dehydratase: A0V43_07485, A0V43_07880.
5. 3-Methyl-2-oxobutanoic acid <=> L-Valine. L-Valine + 2-Oxoglutarate <=> 3-Methyl-2-oxobutanoic acid + L-Glutamate (R01214, EC 2.6.1.42). Catalysed by branched-chain amino acid aminotransferase: A0V43_11180.
6. New starting compound: 2-Oxobutanoate => (S)-2-Aceto-2-hydroxybutanoate. Pyruvate + 2-Oxobutanoate <=> (S)-2-Aceto-2-hydroxybutanoate + CO2 (R08648, EC 2.2.1.6). Catalysed by acetolactate synthase I/II/III large subunit: A0V43_07970, A0V43_11170, A0V43_17670; acetolactate synthase I/III small subunit: A0V43_11165.
7. (S)-2-Aceto-2-hydroxybutanoate <=> (R)-3-Hydroxy-3-methyl-2-oxopentanoate (R05069, EC 1.1.1.86). Catalysed by ketol-acid reductoisomerase: A0V43_11160.
8. (R)-3-Hydroxy-3-methyl-2-oxopentanoate => (R)-2,3-Dihydroxy-3-methylpentanoate. (R)-2,3-Dihydroxy-3-methylpentanoate + NADP+ <=> (R)-3-Hydroxy-3-methyl-2-oxopentanoate + NADPH + H+ (R05068, EC 1.1.1.86). Catalysed by ketol-acid reductoisomerase: A0V43_11160.
9. (R)-2,3-Dihydroxy-3-methylpentanoate => (S)-3-Methyl-2-oxopentanoic acid. (R)-2,3-Dihydroxy-3-methylpentanoate <=> (S)-3-Methyl-2-oxopentanoic acid + H2O (R05070, EC 4.2.1.9). Catalysed by dihydroxy-acid dehydratase: A0V43_07485, A0V43_07880.
10. (S)-3-Methyl-2-oxopentanoic acid <=> L-Isoleucine. L-Isoleucine + 2-Oxoglutarate <=> (S)-3-Methyl-2-oxopentanoic acid + L-Glutamate (R02199, EC 2.6.1.42). Catalysed by branched-chain amino acid aminotransferase: A0V43_11180.

Reaction sequence 2:
1. L-Glutamate => N-Acetyl-L-glutamate. Acetyl-CoA + L-Glutamate <=> CoA + N-Acetyl-L-glutamate (R00259, EC 2.3.1.1). Catalysed by amino-acid N-acetyltransferase: A0V43_14235; glutamate N-acetyltransferase / amino-acid N-acetyltransferase: A0V43_01375.
2. N-Acetyl-L-glutamate => N-Acetyl-L-glutamate 5-phosphate. ATP + N-Acetyl-L-glutamate <=> ADP + N-Acetyl-L-glutamate 5-phosphate (R02649, EC 2.7.2.8). Catalysed by acetylglutamate kinase: A0V43_01380.
3. N-Acetyl-L-glutamate 5-phosphate => N-Acetyl-L-glutamate 5-semialdehyde. N-Acetyl-L-glutamate 5-semialdehyde + Orthophosphate + NADP+ <=> N-Acetyl-L-glutamate 5-phosphate + NADPH + H+ (R03443, EC 1.2.1.38). Catalysed by N-acetyl-gamma-glutamyl-phosphate reductase: A0V43_01370.
4. N-Acetyl-L-glutamate 5-semialdehyde => N-Acetylornithine. N-Acetylornithine + 2-Oxoglutarate <=> N-Acetyl-L-glutamate 5-semialdehyde + L-Glutamate (R02283, EC 2.6.1.11). Catalysed by acetylornithine/N-succinyldiaminopimelate aminotransferase: A0V43_01385.
5. N-Acetylornithine => L-Ornithine. N-Acetylornithine + L-Glutamate <=> L-Ornithine + N-Acetyl-L-glutamate (R02282, EC 2.3.1.35). Catalysed by glutamate N-acetyltransferase / amino-acid N-acetyltransferase: A0V43_01375.

Reaction sequence 3:
1. 3-Methyl-2-oxobutanoic acid + Acetyl-CoA => alpha-Isopropylmalate. alpha-Isopropylmalate + CoA <=> Acetyl-CoA + 3-Methyl-2-oxobutanoic acid + H2O (R01213, EC 2.3.3.13). Catalysed by 2-isopropylmalate synthase: A0V43_11155.
2. alpha-Isopropylmalate => (2R,3S)-3-Isopropylmalate. alpha-Isopropylmalate <=> 2-Isopropylmaleate + H2O (R03968, EC 4.2.1.33). Catalysed by 3-isopropylmalate/(R)-2-methylmalate dehydratase large subunit: A0V43_11145; 3-isopropylmalate/(R)-2-methylmalate dehydratase small subunit: A0V43_11140. Then: (2R,3S)-3-Isopropylmalate <=> 2-Isopropylmaleate + H2O (R04001, EC 4.2.1.33). Catalysed by 3-isopropylmalate/(R)-2-methylmalate dehydratase large subunit: A0V43_11145; 3-isopropylmalate/(R)-2-methylmalate dehydratase small subunit: A0V43_11140.
3. (2R,3S)-3-Isopropylmalate => 4-Methyl-2-oxopentanoate. (2R,3S)-3-Isopropylmalate + NAD+ <=> (2S)-2-Isopropyl-3-oxosuccinate + NADH + H+ (R04426, EC 1.1.1.85). Catalysed by 3-isopropylmalate dehydrogenase: A0V43_11150. Then: 4-Methyl-2-oxopentanoate + CO2 <=> (2S)-2-Isopropyl-3-oxosuccinate (R01652). Non-enzymatic.

Reaction sequence 4 (genes listed for only part of it):
1. Oxaloacetate + Acetyl-CoA => Citrate. Citrate + CoA <=> Acetyl-CoA + H2O + Oxaloacetate (R00351, EC 2.3.3.1, 2.3.3.5). Catalysed by citrate synthase: A0V43_11615.
2. Citrate => Isocitrate. Reaction R01325 then R01900 or R01324. No gene is listed for this step.
3. Isocitrate => 2-Oxoglutarate. Isocitrate + NADP+ <=> Oxalosuccinate + NADPH + H+ (R01899, EC 1.1.1.42). Catalysed by isocitrate dehydrogenase: A0V43_11610. Then: Oxalosuccinate <=> 2-Oxoglutarate + CO2 (R00268, EC 1.1.1.42). Catalysed by isocitrate dehydrogenase: A0V43_11610. Alternatively: Isocitrate + NADP+ <=> 2-Oxoglutarate + CO2 + NADPH + H+ (R00267, EC 1.1.1.42). Catalysed by isocitrate dehydrogenase: A0V43_11610.

Reaction sequence 5 (genes listed for only part of it):
1. Pyruvate => (R)-2-Methylmalate. Reaction R07399. No gene is listed for this step.
2. (R)-2-Methylmalate => 2-Methylmaleate. (R)-2-Methylmalate <=> 2-Methylmaleate + H2O (R03896, EC 4.2.1.35). Catalysed by 3-isopropylmalate/(R)-2-methylmalate dehydratase large subunit: A0V43_11145; 3-isopropylmalate/(R)-2-methylmalate dehydratase small subunit: A0V43_11140.
3. 2-Methylmaleate => D-erythro-3-Methylmalate. 2-Methylmaleate + H2O <=> D-erythro-3-Methylmalate (R03898, EC 4.2.1.35). Catalysed by 3-isopropylmalate/(R)-2-methylmalate dehydratase large subunit: A0V43_11145; 3-isopropylmalate/(R)-2-methylmalate dehydratase small subunit: A0V43_11140.
4. D-erythro-3-Methylmalate => 2-Oxobutanoate. 2-Oxobutanoate + CO2 + NADH + H+ <=> D-erythro-3-Methylmalate + NAD+ (R00994, EC 1.1.1.85). Catalysed by 3-isopropylmalate dehydrogenase: A0V43_11150.

Further reactions:
  L-Aspartate => 4-Phospho-L-aspartate. ATP + L-Aspartate <=> ADP + 4-Phospho-L-aspartate (R00480, EC 2.7.2.4). Catalysed by aspartate kinase: A0V43_03520, A0V43_13810.
  4-Phospho-L-aspartate => L-Aspartate 4-semialdehyde. L-Aspartate 4-semialdehyde + Orthophosphate + NADP+ <=> 4-Phospho-L-aspartate + NADPH + H+ (R02291, EC 1.2.1.11). Catalysed by aspartate-semialdehyde dehydrogenase: A0V43_03515.
  Links 2-Oxoglutarate + L-Phenylalanine and L-Glutamate + Phenylpyruvate. L-Phenylalanine + 2-Oxoglutarate <=> Phenylpyruvate + L-Glutamate (R00694, EC 2.6.1.1). Catalysed by aspartate aminotransferase: A0V43_08835.
  Links 2-Oxoglutarate + L-Tyrosine and L-Glutamate + 3-(4-Hydroxyphenyl)pyruvate. L-Tyrosine + 2-Oxoglutarate <=> 3-(4-Hydroxyphenyl)pyruvate + L-Glutamate (R00734, EC 2.6.1.1). Catalysed by aspartate aminotransferase: A0V43_08835.
  2-Oxoglutarate => Succinyl-CoA. 2 Reduced ferredoxin + Succinyl-CoA + CO2 + 2 H+ <=> 2 Oxidized ferredoxin + 2-Oxoglutarate + CoA (R01197, EC 1.2.7.11, 1.2.7.3). Catalysed by 2-oxoglutarate/2-oxoacid ferredoxin oxidoreductase subunit beta: A0V43_03655.
  2-Oxoglutarate => Succinyl-CoA. 2-Oxoglutarate + CoA + NAD+ <=> Succinyl-CoA + CO2 + NADH + H+ (R08549, EC 1.2.1.105). Catalysed by 2-oxoglutarate dehydrogenase E1 component: A0V43_02290; dihydrolipoyl dehydrogenase: A0V43_02480, A0V43_09775; 2-oxoglutarate dehydrogenase E2 component (dihydrolipoamide succinyltransferase): A0V43_02295.
  2-Oxoadipate => Glutaryl-CoA. 2-Oxoadipate + CoA + NAD+ <=> Glutaryl-CoA + CO2 + NADH + H+ (R01933, EC 1.2.1.-). Catalysed by dihydrolipoyl dehydrogenase: A0V43_02480, A0V43_09775; 2-oxoglutarate dehydrogenase E2 component (dihydrolipoamide succinyltransferase): A0V43_02295.
  Pyruvate => Acetyl-CoA. Pyruvate + CoA + NAD+ <=> Acetyl-CoA + CO2 + NADH + H+ (R00209, EC 1.2.1.104). Catalysed by pyruvate dehydrogenase E1 component subunit alpha: A0V43_02465, A0V43_13910; pyruvate dehydrogenase E1 component subunit beta: A0V43_02470, A0V43_13905; dihydrolipoyl dehydrogenase: A0V43_02480, A0V43_09775; pyruvate dehydrogenase E2 component (dihydrolipoyllysine-residue acetyltransferase): A0V43_02475, A0V43_04115, A0V43_13915.
  Pyruvate => Acetyl-CoA. 2 Reduced ferredoxin + Acetyl-CoA + CO2 + 2 H+ <=> 2 Oxidized ferredoxin + Pyruvate + CoA (R01196, EC 1.2.7.11). Catalysed by 2-oxoglutarate/2-oxoacid ferredoxin oxidoreductase subunit beta: A0V43_03655.
  3-Methyl-2-oxobutanoic acid => 2-Methylpropanoyl-CoA. 3-Methyl-2-oxobutanoic acid + CoA + NAD+ <=> 2-Methylpropanoyl-CoA + CO2 + NADH + H+ (R01210, EC 1.2.1.25). Catalysed by 2-oxoisovalerate dehydrogenase E1 component subunit beta: A0V43_07795, A0V43_09765; dihydrolipoyl dehydrogenase: A0V43_02480, A0V43_09775; 2-oxoisovalerate dehydrogenase E2 component (dihydrolipoyl transacylase): A0V43_09760.
  2-Oxobutanoate <=> (S)-2-Aminobutanoate. (S)-2-Aminobutanoate + 2-Oxoglutarate <=> 2-Oxobutanoate + L-Glutamate (R10991, EC 2.6.1.42). Catalysed by branched-chain amino acid aminotransferase: A0V43_11180.
  (S)-3-Methyl-2-oxopentanoic acid => (S)-2-Methylbutanoyl-CoA. (S)-3-Methyl-2-oxopentanoic acid + CoA + NAD+ <=> (S)-2-Methylbutanoyl-CoA + CO2 + NADH + H+ (R03171, EC 1.2.1.25). Catalysed by 2-oxoisovalerate dehydrogenase E1 component subunit beta: A0V43_07795, A0V43_09765; dihydrolipoyl dehydrogenase: A0V43_02480, A0V43_09775; 2-oxoisovalerate dehydrogenase E2 component (dihydrolipoyl transacylase): A0V43_09760.
  Oxaloacetate <=> L-Aspartate. L-Aspartate + 2-Oxoglutarate <=> Oxaloacetate + L-Glutamate (R00355, EC 2.6.1.1). Catalysed by aspartate aminotransferase: A0V43_08835.
  alpha-Isopropylmalate => (2R,3S)-3-Isopropylmalate. (2R,3S)-3-Isopropylmalate <=> alpha-Isopropylmalate (R10170, EC 4.2.1.33). Catalysed by 3-isopropylmalate/(R)-2-methylmalate dehydratase large subunit: A0V43_11145; 3-isopropylmalate/(R)-2-methylmalate dehydratase small subunit: A0V43_11140.
  (2R,3S)-3-Isopropylmalate => 4-Methyl-2-oxopentanoate. (2R,3S)-3-Isopropylmalate + NAD+ <=> 4-Methyl-2-oxopentanoate + CO2 + NADH + H+ (R10052, EC 1.1.1.85). Catalysed by 3-isopropylmalate dehydrogenase: A0V43_11150.
  4-Methyl-2-oxopentanoate <=> L-Leucine. L-Leucine + 2-Oxoglutarate <=> 4-Methyl-2-oxopentanoate + L-Glutamate (R01090, EC 2.6.1.42). Catalysed by branched-chain amino acid aminotransferase: A0V43_11180.
  4-Methyl-2-oxopentanoate => 3-Methylbutanoyl-CoA. 4-Methyl-2-oxopentanoate + CoA + NAD+ <=> 3-Methylbutanoyl-CoA + CO2 + NADH + H+ (R01651, EC 1.2.1.25). Catalysed by 2-oxoisovalerate dehydrogenase E1 component subunit beta: A0V43_07795, A0V43_09765; dihydrolipoyl dehydrogenase: A0V43_02480, A0V43_09775; 2-oxoisovalerate dehydrogenase E2 component (dihydrolipoyl transacylase): A0V43_09760.
  2-(2'-Methylthio)ethylmalic acid <=> 3-(2'-Methylthio)ethylmalic acid (R08620, EC 4.2.1.170). Catalysed by 3-isopropylmalate/(R)-2-methylmalate dehydratase large subunit: A0V43_11145.
  Links 2-Oxo-5-methylthiopentanoic acid and Homomethionine. 2-Oxo-5-methylthiopentanoic acid + L-Amino acid <=> Homomethionine + 2-Oxo acid (R08622, EC 2.6.1.-). Catalysed by branched-chain amino acid aminotransferase: A0V43_11180.
  2-(3'-Methylthio)propylmalic acid <=> 3-(3'-Methylthio)propylmalic acid (R08624, EC 4.2.1.170). Catalysed by 3-isopropylmalate/(R)-2-methylmalate dehydratase large subunit: A0V43_11145.
  Links 2-Oxo-6-methylthiohexanoic acid and Dihomomethionine. 2-Oxo-6-methylthiohexanoic acid + L-Amino acid <=> Dihomomethionine + 2-Oxo acid (R08626, EC 2.6.1.-). Catalysed by branched-chain amino acid aminotransferase: A0V43_11180.
  2-(4'-Methylthio)butylmalic acid <=> 3-(4'-Methylthio)butylmalic acid (R08628, EC 4.2.1.170). Catalysed by 3-isopropylmalate/(R)-2-methylmalate dehydratase large subunit: A0V43_11145.
  2-(5'-Methylthio)pentylmalic acid <=> 3-(5'-Methylthio)pentylmalic acid (R08634, EC 4.2.1.170). Catalysed by 3-isopropylmalate/(R)-2-methylmalate dehydratase large subunit: A0V43_11145.
  2-(6'-Methylthio)hexylmalic acid <=> 3-(6'-Methylthio)hexylmalic acid (R08641, EC 4.2.1.170). Catalysed by 3-isopropylmalate/(R)-2-methylmalate dehydratase large subunit: A0V43_11145.
  2-(7'-Methylthio)heptylmalic acid <=> 3-(7'-Methylthio)heptylmalic acid (R08645, EC 4.2.1.170). Catalysed by 3-isopropylmalate/(R)-2-methylmalate dehydratase large subunit: A0V43_11145.

The pathway described above: 2-Oxocarboxylic acid metabolism - Geobacillus sp. JS12
KEGG pathway gej01210
Class: Pathway map

2-Oxocarboxylic acids, also called 2-oxo acids and alpha-keto acids, are the most elementary set of metabolites that includes pyruvate (2-oxopropanoate), 2-oxobutanoate, oxaloacetate (2-oxosuccinate) and 2-oxoglutarate. This diagram illustrates the architecture of chain extension and modification reaction modules for 2-oxocarboxylic acids. The chain extension module RM001 is a tricarboxylic pathway where acetyl-CoA derived carbon is used to extend the chain length by one. The chain modification modules RM002 (including RM032) and RM033, together with a reductive amination step (RC00006 or RC00036), generate basic and branched-chain amino acids, respectively. The modification module RM030 is used in the biosynthesis of glucosinolates, a class of plant secondary metabolites, for conversion to oxime followed by addition of thio-glucose moiety. Furthermore, the chain extension from 2-oxoadipate to 2-oxosuberate is followed by coenzyme B biosynthesis in methonogenic archaea.

Modules complete in this genome:
  Valine/isoleucine biosynthesis, pyruvate => valine / 2-oxobutanoate => isoleucine (M00019)
  Ornithine biosynthesis, glutamate => ornithine (M00028)
  Citrate cycle, second carbon oxidation, 2-oxoglutarate => oxaloacetate (M00011)
  Leucine biosynthesis, 2-oxoisovalerate => 2-oxoisocaproate (M00432)
  Pyruvate oxidation, pyruvate => acetyl-CoA (M00307)
